adenosine ribonucleotides de novo biosynthesis in an organism or community that the file does not name
Subsystem of bin_134 (David-Lee86/min-com-choc), a genome-scale metabolic model of an organism or community that the file does not name. It holds 3 reactions and 2 genes.

1. IMP:L-aspartate ligase (GDP-forming) (ADENYLOSUCCINATE-SYNTHASE-RXN)
   L-aspartate + IMP + GTP => N6-(1,2-dicarboxyethyl)AMP + phosphate + GDP + 2 H+  (cytosol)
   Genes: bin_134_contig426_252_425_-

2. N6-(1,2-Dicarboxyethyl)AMP AMP-lyase (AMPSYN-RXN)
   N6-(1,2-dicarboxyethyl)AMP => AMP + fumarate  (cytosol)

3. ATP:AMP phosphotransferase (ADENYL-KIN-RXN)
   ATP + AMP <=> 2 ADP  (cytosol)
   Genes: bin_134_contig581_1153_1740_-